Cardiolipin Biosynthesis CL(12:0/a-13:0/16:0/18:2(9Z,11Z)) (PW267891)

Organism: Mus musculus
Category: Metabolic
Propagated by homology from PW193401

Reactions among these elements
1. Dihydroxyacetone phosphate + NADH => Glycerol 3-phosphate + NAD; catalyst: Glycerol-3-phosphate dehydrogenase [NAD(+)], cytoplasmic (Gpd1)
2. Lauroyl-CoA + Glycerol 3-phosphate => Coenzyme A + LysoPA(12:0/0:0); catalyst: Glycerol-3-phosphate acyltransferase (Gpam), glycerol-3-phosphate acyltransferase

Proteins
Glycerol-3-phosphate dehydrogenase [NAD(+)], cytoplasmic (Gpd1, P13707); Glycerol-3-phosphate dehydrogenase [NAD(+)], cytoplasmic (Gpd1, Q5DTS5); 1-Acyl-sn-glycerol-3-phosphate acyltransferase epsilon (Agpat5, Q9D1E8); 1-acyl-sn-glycerol-3-phosphate acyltransferase epsilon (Agpat5, Q8CGN6); Phosphatidate cytidylyltransferase 2 (Cds2, Q99L43); Phosphatidate cytidylyltransferase 2 (Cds2, Q6NSU1); CDP-diacylglycerol--glycerol-3-phosphate 3-phosphatidyltransferase, mitochondrial (Pgs1, Q8BHF7); CDP-diacylglycerol--glycerol-3-phosphate 3-phosphatidyltransferase, mitochondrial (Pgs1, Q8R4R7); Phosphatidylglycerophosphatase and protein-tyrosine phosphatase 1 (Ptpmt1, Q66GT5); Phosphatidylglycerophosphatase and protein-tyrosine phosphatase 1 (Ptpmt1, Q9D622); Glycerol-3-phosphate acyltransferase; Cardiolipin synthase

Genes in the diagram
Gpam, Crls1

Metabolites
Anteisotridecanoyl-CoA; Coenzyme A; Cytidine monophosphate; Cytidine triphosphate; Dihydroxyacetone phosphate; Glycerol 3-phosphate; Hydrogen Ion; Lauroyl-CoA; LysoPA(12:0/0:0); NAD; NADH; PG(16:0/16:0); Phosphate; Pyrophosphate; Water

Description
Cardiolipin (CL) is an important component of the inner mitochondrial membrane where it constitutes about 20% of the total lipid composition. It is essential for the optimal function of numerous enzymes that are involved in mitochondrial energy metabolism (Wikipedia). Cardiolipin biosynthesis occurs mainly in the mitochondria, but there also exists an alternative synthesis route for CDP-diacylglycerol that takes place in the endoplasmic reticulum. This second route may supplement this pathway. All membrane-localized enzymes are coloured dark green in the image. First, dihydroxyacetone phosphate (or glycerone phosphate) from glycolysis is used by the cytosolic enzyme glycerol-3-phosphate dehydrogenase [NAD(+)] to synthesize sn-glycerol 3-phosphate. Second, the mitochondrial outer membrane enzyme glycerol-3-phosphate acyltransferase esterifies an acyl-group to the sn-1 position of sn-glycerol 3-phosphate to form 1-acyl-sn-glycerol 3-phosphate (lysophosphatidic acid or LPA). Third, the enzyme 1-acyl-sn-glycerol-3-phosphate acyltransferase converts LPA into phosphatidic acid (PA or 1,2-diacyl-sn-glycerol 3-phosphate) by esterifying an acyl-group to the sn-2 position of the glycerol backbone. PA is then transferred to the inner mitochondrial membrane to continue cardiolipin synthesis. Fourth, magnesium-dependent phosphatidate cytidylyltransferase catalyzes the conversion of PA into CDP-diacylglycerol. Fifth, CDP-diacylglycerol--glycerol-3-phosphate 3-phosphatidyltransferase synthesizes phosphatidylglycerophosphate (PGP). Sixth, phosphatidylglycerophosphatase and protein-tyrosine phosphatase dephosphorylates PGP to form phosphatidylglycerol (PG). Last, cardiolipin synthase catalyzes the synthesis of cardiolipin by transferring a phosphatidyl group from a second CDP-diacylglycerol to PG. It requires a divalent metal cation cofactor.